Pentose and glucuronate interconversions in Escherichia coli MP021566 1
Subsystem of AGORA2 Escherichia coli MP021566 1, a genome-scale metabolic model of Escherichia coli MP021566 1, version 2.01. It holds 31 reactions and 49 genes.

reaction | equation | compartment | EC | gene rule | PMID
2DDPENGAL: 2-dehydro-3-deoxy-D-pentonate aldolase | 2-Dehydro-3-deoxy-L-pentonate <-> glycolaldehyde + Pyruvate | cytosol | - | WP_001198722.1 | -
DHDOFGA: 2-Dehydro-3-deoxy-D-fuconate glycolaldehyde | 2-Dehydro-3-deoxy-D-fuconate <-> (R)-lactaldehyde + Pyruvate | cytosol | - | WP_001198722.1 | -
LCARR: lacaldehyde reductase (R-propane-1,2-diol forming) | proton + (R)-lactaldehyde + Nicotinamide adenine dinucleotide - reduced <-> (R)-propane-1,2-diol + Nicotinamide adenine dinucleotide | cytosol | 1.1.1.77 | WP_000013588.1 or ECMP0215661_RS06425 | -
A5PISO: arabinose-5-phosphate isomerase | D-ribulose 5-phosphate(2-) <-> D-Arabinose 5-phosphate | cytosol | 5.3.1.13 | (ECMP0215661_RS04425 or ECMP0215661_RS05575) or ECMP0215661_RS06200 | -
ARABDPT: ATP:D-arabinose 5-phosphotransferase | D-Arabinose + ATP <-> ADP + D-Arabinose 5-phosphate + proton | cytosol | - | WP_000127091.1 or ECMP0215661_RS02115 | -
ABTDG: D-arabitol dehydrogenase | D-Arabitol + Nicotinamide adenine dinucleotide <-> proton + Nicotinamide adenine dinucleotide - reduced + D-xylulose | cytosol | 1.1.1.11 | (WP_001005232.1 or ECMP0215661_RS09920) or (ECMP0215661_RS09920 or WP_001005232.1) | -
XYLI1: xylose isomerase | aldehydo-D-xylose <-> D-xylulose | cytosol | 5.3.1.5 | (WP_001149581.1 or ECMP0215661_RS02755) or (ECMP0215661_RS22520 or WP_000789986.1) | -
ALTRH: altronate hydrolase | D-Altronate -> 2-Dehydro-3-deoxy-D-gluconate + Water | cytosol | 4.2.1.7 | ECMP0215661_RS04935 | -
DDGLK: 2-dehydro-3-deoxygluconokinase | 2-Dehydro-3-deoxy-D-gluconate + ATP -> 2-Dehydro-3-deoxy-D-gluconate 6-phosphate + ADP + proton | cytosol | 2.7.1.178, 2.7.1.45 | ECMP0215661_RS02955 | -
DGC3D2: 2-deoxy-D-gluconate 3-dehydrogenase | 2-Dehydro-3-deoxy-D-gluconate + Nicotinamide adenine dinucleotide <-> 2,5-Diketo-3-deoxy-D-gluconate + proton + Nicotinamide adenine dinucleotide - reduced | cytosol | - | ECMP0215661_RS06205 or WP_000603502.1 | -
ARAI: L-arabinose isomerase | L-arabinose <-> L-Ribulose | cytosol | 5.3.1.4 | (WP_000151734.1 or ECMP0215661_RS20440) or (ECMP0215661_RS10165 or ECMP0215661_RS12430 or WP_001170664.1 or ECMP0215661_RS10105) | -
DGRNTPT: ATP:D-glucuronate 1-phosphotransferase | ATP + D-glucuronate <-> 1-Phospho-alpha-D-glucuronate + ADP | cytosol | - | ECMP0215661_RS09900 | -
DOGDH: 2-deoxy-D-gluconate 3-dehydrogenase | 2-Deoxy-D-gluconate + Nicotinamide adenine dinucleotide <-> 3-Dehydro-2-deoxy-D-gluconate + proton + Nicotinamide adenine dinucleotide - reduced | cytosol | - | ECMP0215661_RS06205 | -
DRIBI: D ribose aldose ketose isomerase | D-ribose <-> D-ribulose | cytosol | - | ECMP0215661_RS14420 | -
RBTDG: ribitol dehydrogenase | Nicotinamide adenine dinucleotide + D-ribitol <-> proton + Nicotinamide adenine dinucleotide - reduced + D-ribulose | cytosol | 1.1.1.56 | ECMP0215661_RS09905 or ECMP0215661_RS09905 | -
GLACOR: L-Galactono-1,4-lactone:oxygen 3-oxidoreductase | L-Galactono-1,4-lactone + O2 <-> L-ascorbate + Hydrogen peroxide + proton | cytosol | - | WP_000853970.1 | -
GLRNTPT: ATP:D-galacturonate 1-phosphotransferase | ATP + D-Galacturonate <-> ADP + D-Galacturonate 1-phosphate | cytosol | - | WP_001295424.1 | -
GUI1: glucuronate isomerase (D-glucuronate) | D-glucuronate <-> D-Fructuronate | cytosol | 5.3.1.12 | ECMP0215661_RS04930 or WP_000187442.1 | -
MANAO: Mannonate oxidoreductase | D-Mannonate + Nicotinamide adenine dinucleotide <-> D-Fructuronate + proton + Nicotinamide adenine dinucleotide - reduced | cytosol | 1.1.1.57 | (WP_000527809.1 or ECMP0215661_RS13265 or ECMP0215661_RS21120) or WP_000208224.1 | -
GUI2: glucuronate isomerase (D-galacturonate) | D-Galacturonate <-> D-Tagaturonate | cytosol | 5.3.1.12 | WP_000187442.1 or ECMP0215661_RS04930 | -
TAGURr: tagaturonate reductase | D-Altronate + Nicotinamide adenine dinucleotide <-> proton + Nicotinamide adenine dinucleotide - reduced + D-Tagaturonate | cytosol | 1.1.1.58 | WP_000854633.1 or ECMP0215661_RS13440 | -
KG6PDC: 3-keto-L-gulonate 6-phosphate decarboxylase | 3-keto-L-gulonate-6-phosphate + proton -> Carbon dioxide + L-Xylulose 5-phosphate | cytosol | 4.1.1.85 | ECMP0215661_RS21510 | -
RB5PE: L-ribulose-5-phosphate 3-epimerase | L-Ribulose 5-phosphate <-> L-Xylulose 5-phosphate | cytosol | 5.1.3.22, 5.-.-.- | 1116138.3.4269_38.peg | -
MNNH: D-mannonate hydrolyase | D-Mannonate -> 2-Dehydro-3-deoxy-D-gluconate + Water | cytosol | 4.2.1.8 | WP_000438591.1 or ECMP0215661_RS21125 | -
PRKIN: ATP:D-ribulose-5-phosphate 1-phosphotransferase | ATP + D-ribulose 5-phosphate(2-) <-> ADP + proton + D-Ribulose 1,5-bisphosphate | cytosol | 2.7.1.19 | WP_001274680.1 or ECMP0215661_RS20830 | -
RBP4E: L-ribulose-phosphate 4-epimerase | L-Ribulose 5-phosphate <-> D-xylulose 5-phosphate(2-) | cytosol | 5.1.3.4 | WP_000888666.1 or ECMP0215661_RS20445 | -
RMK2: Rhamnulokinase | ATP + L-xylulose <-> ADP + proton + L-Xylulose 1-phosphate | cytosol | 2.7.1.5 | ECMP0215661_RS00875 | -
UDPG46HL: UDP-glucose 4,6-hydro-lyase (UDP-4-dehydro-6-deoxy-D-glucose-forming) | UDPglucose <-> Water + UDP-4-dehydro-6-deoxy-D-glucose | cytosol | - | WP_000438591.1 or ECMP0215661_RS21125 | -
UDPGDr: UDPglucoseNAD+ oxidoreductase | Water + 2 Nicotinamide adenine dinucleotide + UDPglucose <-> 3 proton + 2 Nicotinamide adenine dinucleotide - reduced + UDP-D-glucuronate | cytosol | 1.1.1.22 | ECMP0215661_RS10180 or WP_000704860.1 | -
3DGUR: 3-Dehydro-L-gulonate:NAD+ 2-oxidoreductase | 3-dehydro-L-gulonate + Nicotinamide adenine dinucleotide phosphate <-> (4R,5S)-4,5,6-trihydroxy-2,3-dioxohexanoate + proton + Nicotinamide adenine dinucleotide phosphate - reduced | cytosol | 1.1.1.130 | ECMP0215661_RS02710 or ECMP0215661_RS02710 | -
DOGULNR: 2,3 dioxo-L-gulonate reductase | (4R,5S)-4,5,6-trihydroxy-2,3-dioxohexanoate + proton + Nicotinamide adenine dinucleotide - reduced -> 3-dehydro-L-gulonate + Nicotinamide adenine dinucleotide | cytosol | 1.1.1.- | ECMP0215661_RS02710 or ECMP0215661_RS02710 | -

Genes: WP_001198722.1, ECMP0215661_RS02710, ECMP0215661_RS04425, ECMP0215661_RS05575, ECMP0215661_RS06200, WP_001005232.1, ECMP0215661_RS09920, ECMP0215661_RS04935, WP_000127091.1, ECMP0215661_RS02115, WP_000151734.1, ECMP0215661_RS20440, ECMP0215661_RS10165, ECMP0215661_RS12430, WP_001170664.1, ECMP0215661_RS10105, ECMP0215661_RS02955, ECMP0215661_RS06205, WP_000603502.1, ECMP0215661_RS09900, ECMP0215661_RS14420, WP_000853970.1, WP_001295424.1, ECMP0215661_RS04930, WP_000187442.1, ECMP0215661_RS21510, WP_000013588.1, ECMP0215661_RS06425, WP_000527809.1, ECMP0215661_RS13265, ECMP0215661_RS21120, WP_000208224.1, WP_000438591.1, ECMP0215661_RS21125, WP_001274680.1, ECMP0215661_RS20830, 1116138.3.4269_38.peg, WP_000888666.1, ECMP0215661_RS20445, ECMP0215661_RS09905, ECMP0215661_RS00875, WP_000854633.1, ECMP0215661_RS13440, ECMP0215661_RS10180, WP_000704860.1, WP_001149581.1, ECMP0215661_RS02755, ECMP0215661_RS22520, WP_000789986.1